One subsystem of AGORA2 Escherichia coli F11, a genome-scale metabolic model of Escherichia coli F11, version 2.01: 204 reactions and 78 genes (part 1 of 2).

1. 2-Acyl-1-(1-alkenyl)-sn-glycero-3-phosphate hydrolase
   2-Acyl-1-(1-Alkenyl)-Sn-Glycero-3-Phosphate + Water <-> 1-Alkenyl-2-acylglycerol + 2 proton + hydrogenphosphate  (cytosol)
   Genes: WP_001298457.1

2. CDPcholine:1-alkenyl-2-acylglycerol cholinephosphotransferase
   1-Alkenyl-2-acylglycerol + CDPcholine <-> Choline plasmalogen + CMP + proton  (cytosol)
   Genes: WP_001296197.1

3. Acetyl-CoA:1-alkyl-sn-glycero-3-phosphate 2-O-acetyltransferase
   1-alkyl-sn-glycerol 3-phosphate(1-) + Acetyl-CoA + proton <-> 2-Acetyl-1-alkyl-sn-glycero-3-phosphate + Coenzyme A  (cytosol)
   Genes: WP_000989445.1 or ECF11_RS09480

4. 14-methyl-hexa-decanoyl-ACP[acyl-carrier-protein] transferase, EC 2.3.1.180
   14-methyl-hexa-decanoyl-ACP + Coenzyme A <-> acyl carrier protein + fa12coa,Anteiso-C17:0 CoA Anteisoheptadecanoyl-CoA  (cytosol)
   Genes: ECF11_RS00070

5. 2-methylbutanoyl-CoA[acyl-carrier-protein] transferase, EC 2.3.1.180
   2-methylbutanoyl-CoA(4-) + acyl carrier protein <-> 2-methylbutanoyl-ACP,2-methylbutyryl-ACP + Coenzyme A  (cytosol)
   Genes: ECF11_RS00070

6. 12-methyl-tetra-decanoyl-ACP[acyl-carrier-protein] transferase, EC 2.3.1.180
   12-methyl-tetra-decanoyl-ACP + Coenzyme A <-> acyl carrier protein + fa4coa,Anteiso-C15:0 CoA Anteisopentadecanoyl-CoA  (cytosol)
   Genes: ECF11_RS00070

7. 2-methylpropionyl-CoA[acyl-carrier-protein] transferase, EC 2.3.1.180
   acyl carrier protein + isobutyryl-CoA(4-) <-> 2-methylpropionyl-ACP,isobutyryl-ACP + Coenzyme A  (cytosol)
   Genes: ECF11_RS00070

8. 14-methyl-pentadecanoyl-ACP[acyl-carrier-protein] transferase, EC 2.3.1.180
   14-methyl-pentadecanoyl-ACP + Coenzyme A <-> acyl carrier protein + fa6coa,Iso-C16:0 CoA Isohexadecanoyl-CoA  (cytosol)
   Genes: ECF11_RS00070

9. 15-methyl-hexa-decanoyl-ACP[acyl-carrier-protein] transferase, EC 2.3.1.180
   15-methyl-hexa-decanoyl-ACP + Coenzyme A <-> acyl carrier protein + fa11coa, Iso-C17:0 CoA Isoheptadecanoyl-CoA  (cytosol)
   Genes: ECF11_RS00070

10. 13-methyl-tetra-decanoyl-ACP[acyl-carrier-protein] transferase, EC 2.3.1.180
   13-methyl-tetra-decanoyl-ACP + Coenzyme A <-> acyl carrier protein + fa3coa,Iso-C15:0 CoA Isopentadecanoyl-CoA  (cytosol)
   Genes: ECF11_RS00070

11. 12-methyl-tridecanoyl-ACP[acyl-carrier-protein] transferase, EC 2.3.1.180
   12-methyl-tridecanoyl-ACP + Coenzyme A <-> acyl carrier protein + fa1coa,Iso-C14:0 CoA Isotetradecanoyl-CoA  (cytosol)
   Genes: ECF11_RS00070

12. 3-methylbutanoyl-CoA[acyl-carrier-protein] transferase, EC 2.3.1.180
   acyl carrier protein + Isovaleryl-CoA <-> 3-methylbutanoyl-ACP,isovaleryl-ACP + Coenzyme A  (cytosol)
   Genes: ECF11_RS00070

13. hexadecanoyl-ACP[acyl-carrier-protein] transferase, EC 2.3.1.180
   Coenzyme A + Palmitoyl-ACP (n-C16:0ACP) <-> acyl carrier protein + Palmitoyl-CoA (n-C16:0CoA)  (cytosol)
   Genes: ECF11_RS00070

14. stearyl-ACP[acyl-carrier-protein] transferase, EC 2.3.1.180
   Coenzyme A + Octadecanoyl-ACP (n-C18:0ACP) <-> acyl carrier protein + Stearoyl-CoA (n-C18:0CoA)  (cytosol)
   Genes: ECF11_RS00070

15. tetradecanoyl-ACP[acyl-carrier-protein] transferase, EC 2.3.1.180
   Coenzyme A + Myristoyl-ACP (n-C14:0ACP) <-> acyl carrier protein + Tetradecanoyl-CoA (n-C14:0CoA)  (cytosol)
   Genes: ECF11_RS00070

16. myristoyl-1-acylglycerol-3-phosphate O-acyltransferase, EC 2.3.1.51
   1-tetradecanoyl-sn-glycerol 3-phosphate + Tetradecanoyl-CoA (n-C14:0CoA) -> Coenzyme A + 1,2-ditetradecanoyl-sn-glycerol 3-phosphate  (cytosol)
   Genes: WP_000965712.1 or ECF11_RS13845

17. CDP-diacylglycerol synthetase (n-C14:0), EC 2.7.7.41
   CTP + proton + 1,2-ditetradecanoyl-sn-glycerol 3-phosphate -> CDP-1,2-ditetradecanoylglycerol + Diphosphate  (cytosol)
   Genes: ECF11_RS06240 or WP_000922441.1 or ECF11_RS15100

18. CDP-Diacylglycerol pyrophostatase (n-C14:0), EC 3.6.1.26
   CDP-1,2-ditetradecanoylglycerol + Water -> CMP + 2 proton + 1,2-ditetradecanoyl-sn-glycerol 3-phosphate  (cytosol)
   Genes: ECF11_RS14630 or WP_001298413.1

19. Phosphatidylglycerol synthase (n-C14:0), EC 2.7.8.5
   CDP-1,2-ditetradecanoylglycerol + Glycerol 3-phosphate -> CMP + proton + Phosphatidylglycerophosphate (ditetradecanoyl, n-C14:0)  (cytosol)
   Genes: ECF11_RS18140 or ECF11_RS06235

20. phosphatidylglycerol phosphate phosphatase (n-C14:0), EC 3.1.3.27
   Water + Phosphatidylglycerophosphate (ditetradecanoyl, n-C14:0) -> Phosphatidylglycerol (ditetradecanoyl, n-C14:0) + hydrogenphosphate  (cytosol)
   Genes: (WP_000154049.1 or ECF11_RS19125) or (WP_001256548.1 or ECF11_RS05810)

21. myristoyl-cardiolipin synthase, EC 2.7.8.-
   2 Phosphatidylglycerol (ditetradecanoyl, n-C14:0) <-> cardiolipin (tetratetradecanoyl, n-C14:0) + Glycerol  (cytosol)
   Genes: ECF11_RS24570 or ECF11_RS05630

22. palmitoyl-cardiolipin synthase, EC 2.7.8.-
   2 Phosphatidylglycerol (dihexadecanoyl, n-C16:0) <-> cardiolipin (tetrahexadecanoyl, n-C16:0) + Glycerol  (cytosol)
   Genes: ECF11_RS24570 or ECF11_RS05630

23. stearoyl-cardiolipin synthase, EC 2.7.8.-
   2 Phosphatidylglycerol (dioctadecanoyl, n-C18:0) <-> cardiolipin (tetraoctadecanoyl, n-C18:0) + Glycerol  (cytosol)
   Genes: ECF11_RS24570 or ECF11_RS05630

24. anteisopentadecanoyl-cardiolipin synthase, EC 2.7.8.-
   2 Phosphatidylglycerol (12-methyl-tetradecanoyl, anteiso-C15) <-> cardiolipin (12-methyl-tetradecanoyl, anteiso-C15) + Glycerol  (cytosol)
   Genes: ECF11_RS05630 or ECF11_RS24570

25. anteisoheptadecanoyl-cardiolipin synthase, EC 2.7.8.-
   2 Phosphatidylglycerol (14-methyl-hexadecanoyl, anteiso-C17) <-> cardiolipin (14-methyl-hexadecanoyl, anteiso-C17) + Glycerol  (cytosol)
   Genes: ECF11_RS24570 or ECF11_RS05630

26. isotetradecanoyl-cardiolipin synthase, EC 2.7.8.-
   2 Phosphatidylglycerol (12-methyltridecanoyl, iso-C14) <-> cardiolipin (12-methyl-tridecanoyl, iso-C14) + Glycerol  (cytosol)
   Genes: ECF11_RS05630 or ECF11_RS24570

27. isopentadecanoyl-cardiolipin synthase, EC 2.7.8.-
   2 Phosphatidylglycerol (13-methyltetradecanoyl, iso-C15) <-> cardiolipin (13-methyl-tetradecanoyl, iso-C15) + Glycerol  (cytosol)
   Genes: ECF11_RS24570 or ECF11_RS05630

28. isohexadecanoyl-cardiolipin synthase, EC 2.7.8.-
   2 Phosphatidylglycerol (14-methylpentadecanoyl, iso-C16) <-> cardiolipin (14-methyl-pentadecanoyl, iso-C16) + Glycerol  (cytosol)
   Genes: ECF11_RS05630 or ECF11_RS24570

29. isoheptadecanoyl-cardiolipin synthase, EC 2.7.8.-
   2 Phosphatidylglycerol (15-methyl-hexadecanoyl, iso-C17) <-> cardiolipin (15-methyl-hexadecanoyl, iso-C17) + Glycerol  (cytosol)
   Genes: ECF11_RS05630 or ECF11_RS24570

30. Glycerol dehydrogenase, EC 1.1.1.6
   Glycerol + Nicotinamide adenine dinucleotide -> glycerone + proton + Nicotinamide adenine dinucleotide - reduced  (cytosol)
   Genes: (ECF11_RS14795 or ECF11_RS12790 or WP_000374004.1) or (ECF11_RS14795 or WP_000374004.1 or ECF11_RS12790)

31. Glycerol Kinase, EC 2.7.1.30
   ATP + Glycerol -> ADP + Glycerol 3-phosphate + proton  (cytosol)
   Genes: WP_000136788.1 or ECF11_RS14670

32. glycerol-3-phosphate acyltransferase (C12:0), EC 2.3.1.15
   Dodecanoyl-ACP (n-C12:0ACP) + Glycerol 3-phosphate -> 1-acyl-sn-glycerol 3-phosphate(2-) + acyl carrier protein  (cytosol)
   Genes: (WP_001272796.1 or ECF11_RS10815) or (ECF11_RS13570 and unknown gene)

33. 1-tetradecanoyl-sn-glycerol 3-phosphate O-acyltransferase (n-C12:0), EC 2.3.1.51
   1-acyl-sn-glycerol 3-phosphate(2-) + Dodecanoyl-ACP (n-C12:0ACP) -> acyl carrier protein + 1,2-didodecanoyl-sn-glycerol 3-phosphate  (cytosol)
   Genes: WP_000965712.1 or ECF11_RS13845

34. CDP-diacylglycerol synthetase (n-C12:0), EC 2.7.7.41
   CTP + proton + 1,2-didodecanoyl-sn-glycerol 3-phosphate -> CDP-1,2-didodecanoylglycerol + Diphosphate  (cytosol)
   Genes: ECF11_RS15100 or WP_000922441.1 or ECF11_RS06240

35. CDP-Diacylglycerol pyrophostatase (n-C12:0), EC 3.6.1.26
   CDP-1,2-didodecanoylglycerol + Water -> CMP + 2 proton + 1,2-didodecanoyl-sn-glycerol 3-phosphate  (cytosol)
   Genes: WP_001298413.1 or ECF11_RS14630

36. Phosphatidylglycerol synthase (n-C12:0), EC 2.7.8.5
   CDP-1,2-didodecanoylglycerol + Glycerol 3-phosphate -> CMP + proton + Phosphatidylglycerophosphate (didodecanoyl, n-C12:0)  (cytosol)
   Genes: ECF11_RS18140 or ECF11_RS06235

37. phosphatidylglycerol phosphate phosphatase (n-C14:0), EC 3.1.3.27
   Water + Phosphatidylglycerophosphate (didodecanoyl, n-C12:0) -> Phosphatidylglycerol (didodecanoyl, n-C12:0) + hydrogenphosphate  (cytosol)
   Genes: (WP_000154049.1 or ECF11_RS19125) or (WP_001256548.1 or ECF11_RS05810)

38. Phosphatidylserine syntase (n-C12:0), EC 2.7.8.8
   CDP-1,2-didodecanoylglycerol + L-serine -> CMP + proton + phosphatidylserine (didodecanoyl, n-C12:0)  (cytosol)
   Genes: ECF11_RS21775

39. Phosphatidylserine decarboxylase (n-C12:0), EC 4.1.1.65
   proton + phosphatidylserine (didodecanoyl, n-C12:0) -> Carbon dioxide + phosphatidylethanolamine (didodecanoyl, n-C12:0)  (cytosol)
   Genes: ECF11_RS18480

40. Lysophospholipase L1 (2-acylglycerophosphotidate, n-C12:0), EC 3.1.1.5
   1-acyl-sn-glycerol 3-phosphate(2-) + Water -> laurate + Glycerol 3-phosphate + proton  (cytosol)
   Genes: ECF11_RS21450 or WP_000487654.1

41. glycerol-3-phosphate acyltransferase (C14:0), EC 2.3.1.15
   Glycerol 3-phosphate + Myristoyl-ACP (n-C14:0ACP) -> 1-tetradecanoyl-sn-glycerol 3-phosphate + acyl carrier protein  (cytosol)
   Genes: (WP_001272796.1 or ECF11_RS10815) or (ECF11_RS13570 and unknown gene)

42. 1-tetradecanoyl-sn-glycerol 3-phosphate O-acyltransferase (n-C14:0), EC 2.3.1.51
   1-tetradecanoyl-sn-glycerol 3-phosphate + Myristoyl-ACP (n-C14:0ACP) -> acyl carrier protein + 1,2-ditetradecanoyl-sn-glycerol 3-phosphate  (cytosol)
   Genes: WP_000965712.1 or ECF11_RS13845

43. Lysophospholipase L1 (2-acylglycerophosphotidate, n-C14:0), EC 3.1.1.5
   1-tetradecanoyl-sn-glycerol 3-phosphate + Water -> Glycerol 3-phosphate + proton + tetradecanoate (n-C14:0)  (cytosol)
   Genes: ECF11_RS21450 or WP_000487654.1

44. glycerol-3-phosphate acyltransferase (C14:1), EC 2.3.1.15
   Glycerol 3-phosphate + cis-tetradec-7-enoyl-[acyl-carrier protein] (n-C14:1) -> 1-tetradec-7-enoyl-sn-glycerol 3-phosphate + acyl carrier protein  (cytosol)
   Genes: (WP_001272796.1 or ECF11_RS10815) or (ECF11_RS13570 and unknown gene)

45. 1-tetradec-7-enoyl-sn-glycerol 3-phosphate O-acyltransferase (n-C14:1), EC 2.3.1.51
   1-tetradec-7-enoyl-sn-glycerol 3-phosphate + cis-tetradec-7-enoyl-[acyl-carrier protein] (n-C14:1) -> acyl carrier protein + 1,2-ditetradec-7-enoyl-sn-glycerol 3-phosphate  (cytosol)
   Genes: WP_000965712.1 or ECF11_RS13845

46. CDP-diacylglycerol synthetase (n-C14:1), EC 2.7.7.41
   CTP + proton + 1,2-ditetradec-7-enoyl-sn-glycerol 3-phosphate -> CDP-1,2-ditetradec-7-enoylglycerol + Diphosphate  (cytosol)
   Genes: ECF11_RS06240 or ECF11_RS15100 or WP_000922441.1

47. CDP-Diacylglycerol pyrophostatase (n-C14:1), EC 3.6.1.26
   CDP-1,2-ditetradec-7-enoylglycerol + Water -> CMP + 2 proton + 1,2-ditetradec-7-enoyl-sn-glycerol 3-phosphate  (cytosol)
   Genes: WP_001298413.1 or ECF11_RS14630

48. Phosphatidylglycerol synthase (n-C14:1), EC 2.7.8.5
   CDP-1,2-ditetradec-7-enoylglycerol + Glycerol 3-phosphate -> CMP + proton + Phosphatidylglycerophosphate (ditetradec-7-enoyl, n-C14:1)  (cytosol)
   Genes: ECF11_RS18140 or ECF11_RS06235

49. phosphatidylglycerol phosphate phosphatase (n-C14:1), EC 3.1.3.27
   Water + Phosphatidylglycerophosphate (ditetradec-7-enoyl, n-C14:1) -> Phosphatidylglycerol (ditetradec-7-enoyl, n-C14:1) + hydrogenphosphate  (cytosol)
   Genes: (WP_000154049.1 or ECF11_RS19125) or (ECF11_RS05810 or WP_001256548.1)

50. Phosphatidylserine syntase (n-C14:1), EC 2.7.8.8
   CDP-1,2-ditetradec-7-enoylglycerol + L-serine -> CMP + proton + phosphatidylserine (ditetradec-7-enoyl, n-C14:1)  (cytosol)
   Genes: ECF11_RS21775

51. Phosphatidylserine decarboxylase (n-C14:1), EC 4.1.1.65
   proton + phosphatidylserine (ditetradec-7-enoyl, n-C14:1) -> Carbon dioxide + phosphatidylethanolamine (ditetradec-7-enoyl, n-C14:1)  (cytosol)
   Genes: ECF11_RS18480

52. Lysophospholipase L1 (2-acylglycerophosphotidate, n-C14:1), EC 3.1.1.5
   1-tetradec-7-enoyl-sn-glycerol 3-phosphate + Water -> Glycerol 3-phosphate + proton + tetradecenoate (n-C14:1)  (cytosol)
   Genes: WP_000487654.1 or ECF11_RS21450

53. glycerol-3-phosphate acyltransferase (C16:0), EC 2.3.1.15
   Glycerol 3-phosphate + Palmitoyl-ACP (n-C16:0ACP) -> 1-hexadecanoyl-sn-glycerol 3-phosphate + acyl carrier protein  (cytosol)
   Genes: (ECF11_RS10815 or WP_001272796.1) or (ECF11_RS13570 and unknown gene)

54. palmitoyl-1-acylglycerol-3-phosphate O-acyltransferase, EC 2.3.1.51
   1-hexadecanoyl-sn-glycerol 3-phosphate + Palmitoyl-CoA (n-C16:0CoA) -> Coenzyme A + 1,2-dihexadecanoyl-sn-glycerol 3-phosphate  (cytosol)
   Genes: ECF11_RS13845 or WP_000965712.1

55. CDP-diacylglycerol synthetase (n-C16:0), EC 2.7.7.41
   CTP + proton + 1,2-dihexadecanoyl-sn-glycerol 3-phosphate -> CDP-1,2-dihexadecanoylglycerol + Diphosphate  (cytosol)
   Genes: WP_000922441.1 or ECF11_RS15100 or ECF11_RS06240

56. CDP-Diacylglycerol pyrophostatase (n-C16:0), EC 3.6.1.26
   CDP-1,2-dihexadecanoylglycerol + Water -> CMP + 2 proton + 1,2-dihexadecanoyl-sn-glycerol 3-phosphate  (cytosol)
   Genes: ECF11_RS14630 or WP_001298413.1

57. Phosphatidylglycerol synthase (n-C16:0), EC 2.7.8.5
   CDP-1,2-dihexadecanoylglycerol + Glycerol 3-phosphate -> CMP + proton + Phosphatidylglycerophosphate (dihexadecanoyl, n-C16:0)  (cytosol)
   Genes: ECF11_RS18140 or ECF11_RS06235

58. phosphatidylglycerol phosphate phosphatase (n-C16:0), EC 3.1.3.27
   Water + Phosphatidylglycerophosphate (dihexadecanoyl, n-C16:0) -> Phosphatidylglycerol (dihexadecanoyl, n-C16:0) + hydrogenphosphate  (cytosol)
   Genes: (WP_000154049.1 or ECF11_RS19125) or (ECF11_RS05810 or WP_001256548.1)

59. Phosphatidylserine syntase (n-C16:0), EC 2.7.8.8
   CDP-1,2-dihexadecanoylglycerol + L-serine -> CMP + proton + phosphatidylserine (dihexadecanoyl, n-C16:0)  (cytosol)
   Genes: ECF11_RS21775

60. Phosphatidylserine decarboxylase (n-C16:0), EC 4.1.1.65
   proton + phosphatidylserine (dihexadecanoyl, n-C16:0) -> Carbon dioxide + phosphatidylethanolamine (dihexadecanoyl, n-C16:0)  (cytosol)
   Genes: ECF11_RS18480

61. 1-hexadecanoyl-sn-glycerol 3-phosphate O-acyltransferase (n-C16:0), EC 2.3.1.51
   1-hexadecanoyl-sn-glycerol 3-phosphate + Palmitoyl-ACP (n-C16:0ACP) -> acyl carrier protein + 1,2-dihexadecanoyl-sn-glycerol 3-phosphate  (cytosol)
   Genes: ECF11_RS13845 or WP_000965712.1

62. Lysophospholipase L1 (2-acylglycerophosphotidate, n-C16:0), EC 3.1.1.5
   1-hexadecanoyl-sn-glycerol 3-phosphate + Water -> Glycerol 3-phosphate + proton + Hexadecanoate (n-C16:0)  (cytosol)
   Genes: ECF11_RS21450 or WP_000487654.1

63. glycerol-3-phosphate acyltransferase (C16:1), EC 2.3.1.15
   Glycerol 3-phosphate + cis-hexadec-9-enoyl-[acyl-carrier protein] (n-C16:1) -> 1-hexadec-9-enoyl-sn-glycerol 3-phosphate + acyl carrier protein  (cytosol)
   Genes: (WP_001272796.1 or ECF11_RS10815) or (unknown gene and ECF11_RS13570)

64. 1-hexadec-7-enoyl-sn-glycerol 3-phosphate O-acyltransferase (n-C16:1), EC 2.3.1.51
   1-hexadec-9-enoyl-sn-glycerol 3-phosphate + cis-hexadec-9-enoyl-[acyl-carrier protein] (n-C16:1) -> acyl carrier protein + 1,2-dihexadec-9-enoyl-sn-glycerol 3-phosphate  (cytosol)
   Genes: ECF11_RS13845 or WP_000965712.1

65. CDP-diacylglycerol synthetase (n-C16:1), EC 2.7.7.41
   CTP + proton + 1,2-dihexadec-9-enoyl-sn-glycerol 3-phosphate -> CDP-1,2-dihexadec-9-enoylglycerol + Diphosphate  (cytosol)
   Genes: ECF11_RS15100 or WP_000922441.1 or ECF11_RS06240

66. CDP-Diacylglycerol pyrophostatase (n-C16:1), EC 3.6.1.26
   CDP-1,2-dihexadec-9-enoylglycerol + Water -> CMP + 2 proton + 1,2-dihexadec-9-enoyl-sn-glycerol 3-phosphate  (cytosol)
   Genes: ECF11_RS14630 or WP_001298413.1

67. Phosphatidylglycerol synthase (n-C16:1), EC 2.7.8.5
   CDP-1,2-dihexadec-9-enoylglycerol + Glycerol 3-phosphate -> CMP + proton + Phosphatidylglycerophosphate (dihexadec-9-enoyl, n-C16:1)  (cytosol)
   Genes: ECF11_RS18140 or ECF11_RS06235

68. phosphatidylglycerol phosphate phosphatase (n-C16:1), EC 3.1.3.27
   Water + Phosphatidylglycerophosphate (dihexadec-9-enoyl, n-C16:1) -> Phosphatidylglycerol (dihexadec-9-enoyl, n-C16:1) + hydrogenphosphate  (cytosol)
   Genes: (WP_000154049.1 or ECF11_RS19125) or (WP_001256548.1 or ECF11_RS05810)

69. Phosphatidylserine syntase (n-C16:1), EC 2.7.8.8
   CDP-1,2-dihexadec-9-enoylglycerol + L-serine -> CMP + proton + phosphatidylserine (dihexadec-9-enoyl, n-C16:1)  (cytosol)
   Genes: ECF11_RS21775

70. Phosphatidylserine decarboxylase (n-C16:1), EC 4.1.1.65
   proton + phosphatidylserine (dihexadec-9-enoyl, n-C16:1) -> Carbon dioxide + phosphatidylethanolamine (dihexadec-9enoyl, n-C16:1)  (cytosol)
   Genes: ECF11_RS18480

71. Lysophospholipase L1 (2-acylglycerophosphotidate, n-C16:1), EC 3.1.1.5
   1-hexadec-9-enoyl-sn-glycerol 3-phosphate + Water -> Glycerol 3-phosphate + proton + Hexadecenoate (n-C16:1)  (cytosol)
   Genes: ECF11_RS21450 or WP_000487654.1

72. glycerol-3-phosphate acyltransferase (C18:0), EC 2.3.1.15
   Glycerol 3-phosphate + Octadecanoyl-ACP (n-C18:0ACP) -> 1-octadecanoyl-sn-glycerol 3-phosphate + acyl carrier protein  (cytosol)
   Genes: (ECF11_RS10815 or WP_001272796.1) or (ECF11_RS13570 and unknown gene)

73. stearoyl-1-acylglycerol-3-phosphate O-acyltransferase, EC 2.3.1.51
   1-octadecanoyl-sn-glycerol 3-phosphate + Stearoyl-CoA (n-C18:0CoA) -> Coenzyme A + 1,2-dioctadecanoyl-sn-glycerol 3-phosphate  (cytosol)
   Genes: ECF11_RS13845 or WP_000965712.1

74. CDP-diacylglycerol synthetase (n-C18:0), EC 2.7.7.41
   CTP + proton + 1,2-dioctadecanoyl-sn-glycerol 3-phosphate -> CDP-1,2-dioctadecanoylglycerol + Diphosphate  (cytosol)
   Genes: ECF11_RS06240 or WP_000922441.1 or ECF11_RS15100

75. CDP-Diacylglycerol pyrophostatase (n-C18:0), EC 3.6.1.26
   CDP-1,2-dioctadecanoylglycerol + Water -> CMP + 2 proton + 1,2-dioctadecanoyl-sn-glycerol 3-phosphate  (cytosol)
   Genes: ECF11_RS14630 or WP_001298413.1

76. Phosphatidylglycerol synthase (n-C18:0), EC 2.7.8.5
   CDP-1,2-dioctadecanoylglycerol + Glycerol 3-phosphate -> CMP + proton + Phosphatidylglycerophosphate (dioctadecanoyl, n-C18:0)  (cytosol)
   Genes: ECF11_RS18140 or ECF11_RS06235

77. phosphatidylglycerol phosphate phosphatase (n-C18:0), EC 3.1.3.27
   Water + Phosphatidylglycerophosphate (dioctadecanoyl, n-C18:0) -> Phosphatidylglycerol (dioctadecanoyl, n-C18:0) + hydrogenphosphate  (cytosol)
   Genes: (WP_000154049.1 or ECF11_RS19125) or (ECF11_RS05810 or WP_001256548.1)

78. Phosphatidylserine syntase (n-C18:0), EC 2.7.8.8
   CDP-1,2-dioctadecanoylglycerol + L-serine -> CMP + proton + phosphatidylserine (dioctadecanoyl, n-C18:0)  (cytosol)
   Genes: ECF11_RS21775

79. Phosphatidylserine decarboxylase (n-C18:0), EC 4.1.1.65
   proton + phosphatidylserine (dioctadecanoyl, n-C18:0) -> Carbon dioxide + phosphatidylethanolamine (dioctadecanoyl, n-C18:0)  (cytosol)
   Genes: ECF11_RS18480

80. 1-octadecanoyl-sn-glycerol 3-phosphate O-acyltransferase (n-C18:0), EC 2.3.1.51
   1-octadecanoyl-sn-glycerol 3-phosphate + Octadecanoyl-ACP (n-C18:0ACP) -> acyl carrier protein + 1,2-dioctadecanoyl-sn-glycerol 3-phosphate  (cytosol)
   Genes: WP_000965712.1 or ECF11_RS13845

81. Lysophospholipase L1 (2-acylglycerophosphotidate, n-C18:0), EC 3.1.1.5
   1-octadecanoyl-sn-glycerol 3-phosphate + Water -> Glycerol 3-phosphate + proton + octadecanoate (n-C18:0)  (cytosol)
   Genes: ECF11_RS21450 or WP_000487654.1

82. glycerol-3-phosphate acyltransferase (C18:1), EC 2.3.1.15
   Glycerol 3-phosphate + cis-octadec-11-enoyl-[acyl-carrier protein] (n-C18:1) -> 1-octadec-11-enoyl-sn-glycerol 3-phosphate + acyl carrier protein  (cytosol)
   Genes: (ECF11_RS10815 or WP_001272796.1) or (unknown gene and ECF11_RS13570)

83. 1-octadec-7-enoyl-sn-glycerol 3-phosphate O-acyltransferase (n-C18:1), EC 2.3.1.51
   1-octadec-11-enoyl-sn-glycerol 3-phosphate + cis-octadec-11-enoyl-[acyl-carrier protein] (n-C18:1) -> acyl carrier protein + 1,2-dioctadec-11-enoyl-sn-glycerol 3-phosphate  (cytosol)
   Genes: WP_000965712.1 or ECF11_RS13845

84. CDP-diacylglycerol synthetase (n-C18:1), EC 2.7.7.41
   CTP + proton + 1,2-dioctadec-11-enoyl-sn-glycerol 3-phosphate -> CDP-1,2-dioctadec-11-enoylglycerol + Diphosphate  (cytosol)
   Genes: ECF11_RS06240 or WP_000922441.1 or ECF11_RS15100

85. CDP-Diacylglycerol pyrophostatase (n-C18:1), EC 3.6.1.26
   CDP-1,2-dioctadec-11-enoylglycerol + Water -> CMP + 2 proton + 1,2-dioctadec-11-enoyl-sn-glycerol 3-phosphate  (cytosol)
   Genes: WP_001298413.1 or ECF11_RS14630

86. Phosphatidylglycerol synthase (n-C18:1), EC 2.7.8.5
   CDP-1,2-dioctadec-11-enoylglycerol + Glycerol 3-phosphate -> CMP + proton + Phosphatidylglycerophosphate (dioctadec-11-enoyl, n-C18:1)  (cytosol)
   Genes: ECF11_RS06235 or ECF11_RS18140

87. phosphatidylglycerol phosphate phosphatase (n-C18:1), EC 3.1.3.27
   Water + Phosphatidylglycerophosphate (dioctadec-11-enoyl, n-C18:1) -> Phosphatidylglycerol (dioctadec-11-enoyl, n-C18:1) + hydrogenphosphate  (cytosol)
   Genes: (WP_000154049.1 or ECF11_RS19125) or (WP_001256548.1 or ECF11_RS05810)

88. Phosphatidylserine syntase (n-C18:1), EC 2.7.8.8
   CDP-1,2-dioctadec-11-enoylglycerol + L-serine -> CMP + proton + phosphatidylserine (dioctadec-11-enoyl, n-C18:1)  (cytosol)
   Genes: ECF11_RS21775

89. Phosphatidylserine decarboxylase (n-C18:1), EC 4.1.1.65
   proton + phosphatidylserine (dioctadec-11-enoyl, n-C18:1) -> Carbon dioxide + phosphatidylethanolamine (dioctadec-11-enoyl, n-C18:1)  (cytosol)
   Genes: ECF11_RS18480

90. Lysophospholipase L1 (2-acylglycerophosphotidate, n-C18:1), EC 3.1.1.5
   1-octadec-11-enoyl-sn-glycerol 3-phosphate + Water -> Glycerol 3-phosphate + proton + octadecenoate (n-C18:1)  (cytosol)
   Genes: ECF11_RS21450 or WP_000487654.1

91. anteisopentadecanoyl-glycerol-3-phosphate O-acyltransferase, EC 2.3.1.15
   fa4coa,Anteiso-C15:0 CoA Anteisopentadecanoyl-CoA + Glycerol 3-phosphate + proton -> 1-anteisopentadecanoyl-sn-glycerol 3-phosphate (12-methyl-tetradecanoyl, anteiso-C15) + Coenzyme A  (cytosol)
   Genes: (WP_001272796.1 or ECF11_RS10815) or (ECF11_RS13570 and unknown gene)

92. anteisopentadecanoyl-1-acylglycerol-3-phosphate O-acyltransferase, EC 2.3.1.51
   1-anteisopentadecanoyl-sn-glycerol 3-phosphate (12-methyl-tetradecanoyl, anteiso-C15) + fa4coa,Anteiso-C15:0 CoA Anteisopentadecanoyl-CoA -> Coenzyme A + proton + 1,2-dianteisopentadecanoyl-sn-glycerol 3-phosphate (12-methyl-tetradecanoyl, anteiso-C15)  (cytosol)
   Genes: WP_000965712.1 or ECF11_RS13845

93. anteisopentadecanoyl-phosphatidate cytidylyltransferase, EC 2.7.7.41
   CTP + proton + 1,2-dianteisopentadecanoyl-sn-glycerol 3-phosphate (12-methyl-tetradecanoyl, anteiso-C15) -> CDP-1,2-dianteisopentadecanoylglycerol (12-methyl-tetradecanoyl, anteiso-C15) + Diphosphate  (cytosol)
   Genes: ECF11_RS15100 or WP_000922441.1 or ECF11_RS06240

94. anteisopentadecanoyl-CDPdiacylglycerolsn-glycerol-3-phosphate 3-phosphatidyltransferase, EC 2.7.8.5
   CDP-1,2-dianteisopentadecanoylglycerol (12-methyl-tetradecanoyl, anteiso-C15) + Glycerol 3-phosphate -> CMP + proton + Phosphatidylglycerophosphate (12-methyl-tetradecanoyl, anteiso-C15)  (cytosol)
   Genes: ECF11_RS18140 or ECF11_RS06235

95. anteisopentadecanoyl-Phosphatidylglycerophosphate phosphohydrolase, EC 3.1.3.27
   Water + Phosphatidylglycerophosphate (12-methyl-tetradecanoyl, anteiso-C15) -> Phosphatidylglycerol (12-methyl-tetradecanoyl, anteiso-C15) + hydrogenphosphate  (cytosol)
   Genes: (ECF11_RS19125 or WP_000154049.1) or (WP_001256548.1 or ECF11_RS05810)

96. anteisopentadecanoyl-CDPdiacylglycerol-serine O-phosphatidyltransferase, EC 2.7.8.8
   CDP-1,2-dianteisopentadecanoylglycerol (12-methyl-tetradecanoyl, anteiso-C15) + L-serine -> CMP + proton + Phosphatidylserine (12-methyl-tetradecanoyl, anteiso-C15)  (cytosol)
   Genes: ECF11_RS21775

97. anteisopentadecanoyl-phosphatidylserine decarboxylase, EC 4.1.1.65
   proton + Phosphatidylserine (12-methyl-tetradecanoyl, anteiso-C15) -> Carbon dioxide + Phosphatidylethanolamine (12-methyl-tetradecanoyl, anteiso-C15)  (cytosol)
   Genes: ECF11_RS18480

98. anteisoheptadecanoyl-glycerol-3-phosphate O-acyltransferase, EC 2.3.1.15
   fa12coa,Anteiso-C17:0 CoA Anteisoheptadecanoyl-CoA + Glycerol 3-phosphate -> 1-anteisoheptadecanoyl-sn-glycerol 3-phosphate (14-methyl-hexadecanoyl, anteiso-C17) + Coenzyme A  (cytosol)
   Genes: (WP_001272796.1 or ECF11_RS10815) or (unknown gene and ECF11_RS13570)

99. anteisoheptadecanoyl-1-acylglycerol-3-phosphate O-acyltransferase, EC 2.3.1.51
   1-anteisoheptadecanoyl-sn-glycerol 3-phosphate (14-methyl-hexadecanoyl, anteiso-C17) + fa12coa,Anteiso-C17:0 CoA Anteisoheptadecanoyl-CoA -> Coenzyme A + 1,2-dianteisoheptadecanoyl-sn-glycerol 3-phosphate (14-methyl-hexadecanoyl, anteiso-C17)  (cytosol)
   Genes: ECF11_RS13845 or WP_000965712.1

100. anteisoheptadecanoyl-phosphatidate cytidylyltransferase, EC 2.7.7.41
   CTP + proton + 1,2-dianteisoheptadecanoyl-sn-glycerol 3-phosphate (14-methyl-hexadecanoyl, anteiso-C17) -> CDP-1,2-dianteisoheptadecanoylglycerol (14-methyl-hexadecanoyl, anteiso-C17) + Diphosphate  (cytosol)
   Genes: WP_000922441.1 or ECF11_RS15100 or ECF11_RS06240

101. anteisoheptadecanoyl-CDPdiacylglycerolsn-glycerol-3-phosphate 3-phosphatidyltransferase, EC 2.7.8.5
   CDP-1,2-dianteisoheptadecanoylglycerol (14-methyl-hexadecanoyl, anteiso-C17) + Glycerol 3-phosphate -> CMP + proton + Phosphatidylglycerophosphate (14-methyl-hexadecanoyl, anteiso-C17)  (cytosol)
   Genes: ECF11_RS18140 or ECF11_RS06235

102. anteisoheptadecanoyl-Phosphatidylglycerophosphate phosphohydrolase, EC 3.1.3.27
   Water + Phosphatidylglycerophosphate (14-methyl-hexadecanoyl, anteiso-C17) -> Phosphatidylglycerol (14-methyl-hexadecanoyl, anteiso-C17) + hydrogenphosphate  (cytosol)
   Genes: (WP_000154049.1 or ECF11_RS19125) or (ECF11_RS05810 or WP_001256548.1)

103. anteisoheptadecanoyl-CDPdiacylglycerol-serine O-phosphatidyltransferase, EC 2.7.8.8
   CDP-1,2-dianteisoheptadecanoylglycerol (14-methyl-hexadecanoyl, anteiso-C17) + L-serine -> CMP + proton + Phosphatidylserine (14-methyl-hexadecanoyl, anteiso-C17)  (cytosol)
   Genes: ECF11_RS21775

104. anteisoheptadecanoyl-phosphatidylserine decarboxylase, EC 4.1.1.65
   proton + Phosphatidylserine (14-methyl-hexadecanoyl, anteiso-C17) -> Carbon dioxide + Phosphatidylethanolamine (14-methyl-hexadecanoyl, anteiso-C17)  (cytosol)
   Genes: ECF11_RS18480

Subsystem: Glycerophospholipid metabolism